Glycine Biosynthesis (SMP0392092)

Organism: Acetomicrobium hydrogeniformans
Category: Metabolite Pathway / Metabolic
Propagated by homology from SMP0000828

Summary
Glycine biosynthesis is dependent on L-serine. L-serine is enters the cell through transporters (serine / threonine:H+ symporter TdcC, serine/threonine: Na symporter , serine:H+ symporter SdaC) and then proceeds through reversible reaction with a tetrahydrofolic acid through a serine hydroxymethyltransferase enzyme in order to produce glycine, 5,10-methylene tetrahydrofolate and water. 5,10-methylene tetrahydrofolate is a major source of one-carbon units used in other metabolic pathways.